Pathway: Biosynthesis of nucleotide sugars - Halomonas sp. GFAJ-1
KEGG pathway hag01250
Organism: Halomonas sp. GFAJ-1 (Prokaryotes > Bacteria > other Gammaproteobacteria > Halomonas)
Genes are placed on KEGG's reference pathway by orthology. The organism may not use every step.
Class: Pathway map

UDP-MurNAc biosynthesis, Fru-6P => UDP-MurNAc (module M00995, complete in this genome):
Step 1: D-Fructose 6-phosphate => D-Glucosamine 6-phosphate. L-Glutamine + D-Fructose 6-phosphate <=> L-Glutamate + D-Glucosamine 6-phosphate (R00768, EC 2.6.1.16). Catalysed by glutamine---fructose-6-phosphate transaminase (isomerizing): BB497_04115.
Step 2: D-Glucosamine 6-phosphate => alpha-D-Glucosamine 1-phosphate. alpha-D-Glucosamine 1-phosphate <=> D-Glucosamine 6-phosphate (R02060, EC 5.4.2.10). Catalysed by phosphoglucosamine mutase: BB497_02280.
Step 3: alpha-D-Glucosamine 1-phosphate => N-Acetyl-alpha-D-glucosamine 1-phosphate. Acetyl-CoA + alpha-D-Glucosamine 1-phosphate <=> CoA + N-Acetyl-alpha-D-glucosamine 1-phosphate (R05332, EC 2.3.1.157). Catalysed by bifunctional UDP-N-acetylglucosamine pyrophosphorylase / glucosamine-1-phosphate N-acetyltransferase: BB497_04110.
Step 4: N-Acetyl-alpha-D-glucosamine 1-phosphate => UDP-N-acetyl-alpha-D-glucosamine. UTP + N-Acetyl-alpha-D-glucosamine 1-phosphate <=> Diphosphate + UDP-N-acetyl-alpha-D-glucosamine (R00416, EC 2.7.7.23). Catalysed by bifunctional UDP-N-acetylglucosamine pyrophosphorylase / glucosamine-1-phosphate N-acetyltransferase: BB497_04110.
Step 5: UDP-N-acetyl-alpha-D-glucosamine => UDP-N-acetyl-3-(1-carboxyvinyl)-D-glucosamine. Phosphoenolpyruvate + UDP-N-acetyl-alpha-D-glucosamine <=> UDP-N-acetyl-3-(1-carboxyvinyl)-D-glucosamine + Orthophosphate (R00660, EC 2.5.1.7). Catalysed by UDP-N-acetylglucosamine 1-carboxyvinyltransferase: BB497_10545.
Step 6: UDP-N-acetyl-3-(1-carboxyvinyl)-D-glucosamine => UDP-N-acetylmuramate. UDP-N-acetylmuramate + NAD+ <=> UDP-N-acetyl-3-(1-carboxyvinyl)-D-glucosamine + NADH + H+ (R03191, EC 1.3.1.98). Catalysed by UDP-N-acetylmuramate dehydrogenase: BB497_10805. Alternatively: UDP-N-acetylmuramate + NADP+ <=> UDP-N-acetyl-3-(1-carboxyvinyl)-D-glucosamine + NADPH + H+ (R03192, EC 1.3.1.98). Catalysed by UDP-N-acetylmuramate dehydrogenase: BB497_10805.

ADP-LDmanHep biosynthesis, sedoheptulose-7P => ADP-LDmanHep (module M00064, complete in this genome):
Step 1: Sedoheptulose 7-phosphate <=> D-glycero-beta-D-manno-Heptose 7-phosphate (R05645, EC 5.3.1.28). Catalysed by D-sedoheptulose 7-phosphate isomerase: BB497_10620.
Step 2: D-glycero-beta-D-manno-Heptose 7-phosphate => D-glycero-beta-D-manno-Heptose 1,7-bisphosphate. ATP + D-glycero-beta-D-manno-Heptose 7-phosphate <=> ADP + D-glycero-beta-D-manno-Heptose 1,7-bisphosphate (R05646, EC 2.7.1.167). Catalysed by D-beta-D-heptose 7-phosphate kinase / D-beta-D-heptose 1-phosphate adenosyltransferase: BB497_03770.
Step 3: D-glycero-beta-D-manno-Heptose 1,7-bisphosphate => D-glycero-beta-D-manno-Heptose 1-phosphate. D-glycero-beta-D-manno-Heptose 1,7-bisphosphate + H2O <=> D-glycero-beta-D-manno-Heptose 1-phosphate + Orthophosphate (R05647, EC 3.1.3.82). Catalysed by D-glycero-D-manno-heptose 1,7-bisphosphate phosphatase: BB497_03835.
Step 4: D-glycero-beta-D-manno-Heptose 1-phosphate => ADP-D-glycero-beta-D-manno-heptose. ATP + D-glycero-beta-D-manno-Heptose 1-phosphate <=> Diphosphate + ADP-D-glycero-beta-D-manno-heptose (R05644, EC 2.7.7.70). Catalysed by D-beta-D-heptose 7-phosphate kinase / D-beta-D-heptose 1-phosphate adenosyltransferase: BB497_03770.
Step 5: ADP-D-glycero-beta-D-manno-heptose <=> ADP-L-glycero-beta-D-manno-heptose (R05176, EC 5.1.3.20). Catalysed by ADP-L-glycero-D-manno-heptose 6-epimerase: BB497_03815.

CMP-KDO biosynthesis, ribulose-5P => CMP-KDO (module M00063, complete in this genome):
Step 1: D-Ribulose 5-phosphate => D-Arabinose 5-phosphate. D-Arabinose 5-phosphate <=> D-Ribulose 5-phosphate (R01530, EC 5.3.1.13). Catalysed by arabinose-5-phosphate isomerase: BB497_09640, BB497_10510.
Step 2: D-Arabinose 5-phosphate => 3-Deoxy-D-manno-octulosonate 8-phosphate. 3-Deoxy-D-manno-octulosonate 8-phosphate + Orthophosphate <=> Phosphoenolpyruvate + D-Arabinose 5-phosphate + H2O (R03254, EC 2.5.1.55). Catalysed by 2-dehydro-3-deoxyphosphooctonate aldolase (KDO 8-P synthase): BB497_00310, BB497_09630.
Step 3: 3-Deoxy-D-manno-octulosonate 8-phosphate => 3-Deoxy-D-manno-octulosonate. 3-Deoxy-D-manno-octulosonate 8-phosphate + H2O <=> 3-Deoxy-D-manno-octulosonate + Orthophosphate (R03350, EC 3.1.3.45). Catalysed by 3-deoxy-D-manno-octulosonate 8-phosphate phosphatase (KDO 8-P phosphatase): BB497_09635, BB497_10505.
Step 4: 3-Deoxy-D-manno-octulosonate => CMP-3-deoxy-D-manno-octulosonate. CTP + 3-Deoxy-D-manno-octulosonate <=> Diphosphate + CMP-3-deoxy-D-manno-octulosonate (R03351, EC 2.7.7.38). Catalysed by 3-deoxy-manno-octulosonate cytidylyltransferase (CMP-KDO synthetase): BB497_09610, BB497_10795.

UDP-MurNAc biosynthesis, anhMurNAc => UDP-MurNAc (module M00996, complete in this genome):
Step 1: 1,6-Anhydro-N-acetyl-beta-muramate => N-Acetylmuramic acid 6-phosphate. ATP + 1,6-Anhydro-N-acetyl-beta-muramate + H2O <=> ADP + N-Acetylmuramic acid 6-phosphate (R12755, EC 2.7.1.170). Catalysed by anhydro-N-acetylmuramic acid kinase: BB497_06225.
Step 2: N-Acetylmuramic acid 6-phosphate => N-Acetylmuramate. N-Acetylmuramic acid 6-phosphate + H2O <=> N-Acetylmuramate + Orthophosphate (R11785, EC 3.1.3.105). Catalysed by N-acetyl-D-muramate 6-phosphate phosphatase: BB497_12430.
Step 3: N-Acetylmuramate => N-Acetylmuramic acid alpha-1-phosphate. N-Acetylmuramate + ATP <=> N-Acetylmuramic acid alpha-1-phosphate + ADP (R11024, EC 2.7.1.221). Catalysed by N-acetylmuramate 1-kinase: BB497_16270.
Step 4: N-Acetylmuramic acid alpha-1-phosphate => UDP-N-acetylmuramate. N-Acetylmuramic acid alpha-1-phosphate + UTP <=> UDP-N-acetylmuramate + Diphosphate (R11025, EC 2.7.7.99). Catalysed by N-acetyl-alpha-D-muramate 1-phosphate uridylyltransferase: BB497_16275.

UDP-Glc biosynthesis, Glc => UDP-Glc (module M00549, complete in this genome):
Step 1: alpha-D-Glucose => alpha-D-Glucose 6-phosphate. ATP + alpha-D-Glucose <=> ADP + alpha-D-Glucose 6-phosphate (R01786, EC 2.7.1.2). Catalysed by glucokinase: BB497_14245.
Step 2: alpha-D-Glucose 6-phosphate => D-Glucose 1-phosphate. D-Glucose 1-phosphate <=> alpha-D-Glucose 6-phosphate (R00959, EC 5.4.2.2). Catalysed by phosphoglucomutase: BB497_09650; phosphomannomutase / phosphoglucomutase: BB497_01225.
Step 3: D-Glucose 1-phosphate => UDP-glucose. UTP + D-Glucose 1-phosphate <=> Diphosphate + UDP-glucose (R00289, EC 2.7.7.9). Catalysed by UTP--glucose-1-phosphate uridylyltransferase: BB497_09665.

GDP-DDmanHep biosynthesis, sedoheptulose-7P => GDP-DDmanHep (module M01028, partly present):
Step 1: Sedoheptulose 7-phosphate <=> D-glycero-alpha-D-manno-Heptose 7-phosphate (R09769, EC 5.3.1.28). Catalysed by D-sedoheptulose 7-phosphate isomerase: BB497_10620.
Step 2: D-glycero-alpha-D-manno-Heptose 7-phosphate => D-glycero-alpha-D-manno-Heptose 1,7-bisphosphate. Reaction R09770. No gene is listed for this step.
Step 3: D-glycero-alpha-D-manno-Heptose 1,7-bisphosphate => D-glycero-alpha-D-manno-Heptose 1-phosphate. D-glycero-alpha-D-manno-Heptose 1,7-bisphosphate + H2O <=> D-glycero-alpha-D-manno-Heptose 1-phosphate + Orthophosphate (R09771, EC 3.1.3.83). Catalysed by D-glycero-D-manno-heptose 1,7-bisphosphate phosphatase: BB497_03835.
Step 4: D-glycero-alpha-D-manno-Heptose 1-phosphate => GDP-D-glycero-alpha-D-manno-heptose. Reaction R09772. No gene is listed for this step.

GDP-Man biosynthesis, Man => GDP-Man (module M01015, partly present):
Step 1: D-Mannose => D-Mannose 6-phosphate. Reaction R01326. No gene is listed for this step.
Step 2: D-Mannose 6-phosphate <=> D-Mannose 1-phosphate (R01818, EC 5.4.2.8). Catalysed by phosphomannomutase / phosphoglucomutase: BB497_01225.
Step 3: D-Mannose 1-phosphate => GDP-mannose. GTP + D-Mannose 1-phosphate <=> Diphosphate + GDP-mannose (R00885, EC 2.7.7.13). Catalysed by mannose-1-phosphate guanylyltransferase: BB497_08165.

Further reactions:
- CDP-4-dehydro-6-deoxy-D-glucose => CDP-4-dehydro-3,6-dideoxy-D-glucose. CDP-4-dehydro-3,6-dideoxy-D-glucose + NAD+ + H2O <=> CDP-4-dehydro-6-deoxy-D-glucose + NADH + H+ (R03391, EC 1.17.1.1). Catalysed by CDP-4-dehydro-6-deoxyglucose reductase, E3: BB497_01025.
- CDP-4-dehydro-6-deoxy-D-glucose => CDP-4-dehydro-3,6-dideoxy-D-glucose. CDP-4-dehydro-3,6-dideoxy-D-glucose + NADP+ + H2O <=> CDP-4-dehydro-6-deoxy-D-glucose + NADPH + H+ (R03392, EC 1.17.1.1). Catalysed by CDP-4-dehydro-6-deoxyglucose reductase, E3: BB497_01025.
- dTDP-4-dehydro-beta-L-rhamnose => dTDP-L-rhamnose. dTDP-L-rhamnose + NADP+ <=> dTDP-4-dehydro-beta-L-rhamnose + NADPH + H+ (R02777, EC 1.1.1.133). Catalysed by dTDP-4-dehydrorhamnose reductase: BB497_03160.
- UDP-glucose => UDP-glucuronate. UDP-glucose + H2O + 2 NAD+ <=> UDP-glucuronate + 2 NADH + 2 H+ (R00286, EC 1.1.1.22). Catalysed by UDPglucose 6-dehydrogenase: BB497_09440, BB497_12440.
- alpha-D-Glucose 6-phosphate <=> D-Fructose 6-phosphate (R13199, EC 5.3.1.9). Catalysed by glucose-6-phosphate isomerase: BB497_10205, BB497_14375.
- N-Acetyl-D-glucosamine => N-Acetyl-alpha-D-glucosamine 1-phosphate. N-Acetyl-D-glucosamine + ATP <=> N-Acetyl-alpha-D-glucosamine 1-phosphate + ADP (R08968, EC 2.7.1.162, 2.7.1.-). Catalysed by N-acetylmuramate 1-kinase: BB497_16270.
- D-Fructose => D-Fructose 6-phosphate. ATP + D-Fructose <=> ADP + D-Fructose 6-phosphate (R00760, EC 2.7.1.4). Catalysed by fructokinase: BB497_14255.

Modules complete in this genome:
- CMP-KDO biosynthesis, ribulose-5P => CMP-KDO (M00063)
- ADP-LDmanHep biosynthesis, sedoheptulose-7P => ADP-LDmanHep (M00064)
- UDP-Glc biosynthesis, Glc => UDP-Glc (M00549)
- UDP-GlcNAc biosynthesis, prokaryotes, Fru-6P => UDP-GlcNAc (M00909)
- UDP-MurNAc biosynthesis, Fru-6P => UDP-MurNAc (M00995)
- UDP-MurNAc biosynthesis, anhMurNAc => UDP-MurNAc (M00996)
